One subsystem of Roseibacterium-elongatum (paromita98/RECONSTRUCTION-OF-GENOME-SCALE-METABOLIC-MODEL), a genome-scale metabolic model of Roseicyclus elongatus: 33 reactions and 1 gene.

1. CDPdiacylglycerol:sn-glycerol-3-phosphate 3-phosphatidyltransferase, EC 2.7.8.5
   Glycerol-3-phosphate + CDP-diacylglycerol <=> CMP + Phosphatidylglycerophosphate  (cytosol)
   Genes: NZ_CP004372_1_679182_678526
   KEGG R01801; MetaNetX MNXR107179

2. Phosphatidylglycerophosphate phosphohydrolase, EC 3.1.3.27
   H2O + Phosphatidylglycerophosphate => Phosphate + H+ + Phosphatidylglycerol  (cytosol)
   KEGG R02029; MetaNetX MNXR107281

3. Phosphatidylglycerol phosphate phosphatase (Ecoli), EC 3.1.3.27
   H2O + Phosphatidylglycerophosphate => Phosphate + H+ + Phospatidylglycerol (Ecoli)  (cytosol)

4. Phosphatidylglycerol synthase (n-C12:0), EC 2.7.8.5
   Glycerol-3-phosphate + CDP-1,2-didodecanoylglycerol => CMP + Phosphatidylglycerophosphate didodecanoyl  (cytosol)
   Genes: NZ_CP004372_1_679182_678526

5. phosphatidylglycerol phosphate phosphatase (n-C14:0), EC 3.1.3.27
   H2O + Phosphatidylglycerophosphate didodecanoyl => Phosphate + H+ + Phosphatidylglycerol didodecanoyl  (cytosol)

6. Phosphatidylglycerol synthase (n-C14:0), EC 2.7.8.5
   Glycerol-3-phosphate + CDP-1,2-ditetradecanoylglycerol => CMP + Phosphatidylglycerophosphate ditetradecanoyl  (cytosol)
   Genes: NZ_CP004372_1_679182_678526

7. phosphatidylglycerol phosphate phosphatase (n-C14:0), EC 3.1.3.27
   H2O + Phosphatidylglycerophosphate ditetradecanoyl => Phosphate + H+ + Phosphatidylglycerol ditetradecanoyl  (cytosol)

8. Phosphatidylglycerol synthase (n-C14:1), EC 2.7.8.5
   Glycerol-3-phosphate + CDP-1,2-ditetradec-7-enoylglycerol => CMP + Phosphatidylglycerophosphate ditetradec-7-enoyl  (cytosol)
   Genes: NZ_CP004372_1_679182_678526

9. phosphatidylglycerol phosphate phosphatase (n-C14:1), EC 3.1.3.27
   H2O + Phosphatidylglycerophosphate ditetradec-7-enoyl => Phosphate + H+ + Phosphatidylglycerol ditetradec-7-enoyl  (cytosol)

10. Phosphatidylglycerol synthase (n-C16:0), EC 2.7.8.5
   Glycerol-3-phosphate + CDP-1,2-dihexadecanoylglycerol => CMP + Phosphatidylglycerophosphate dihexadecanoyl  (cytosol)
   Genes: NZ_CP004372_1_679182_678526

11. phosphatidylglycerol phosphate phosphatase (n-C16:0), EC 3.1.3.27
   H2O + Phosphatidylglycerophosphate dihexadecanoyl => Phosphate + H+ + Phosphatidylglycerol dihexadecanoyl  (cytosol)

12. Phosphatidylglycerol synthase (n-C16:1), EC 2.7.8.5
   Glycerol-3-phosphate + CDP-1,2-dihexadec-9-enoylglycerol => CMP + Phosphatidylglycerophosphate dihexadec-9-enoyl  (cytosol)
   Genes: NZ_CP004372_1_679182_678526

13. phosphatidylglycerol phosphate phosphatase (n-C16:1), EC 3.1.3.27
   H2O + Phosphatidylglycerophosphate dihexadec-9-enoyl => Phosphate + H+ + Phosphatidylglycerol dihexadec-9-enoyl  (cytosol)

14. Phosphatidylglycerol synthase (n-C18:0), EC 2.7.8.5
   Glycerol-3-phosphate + CDP-1,2-dioctadecanoylglycerol => CMP + Phosphatidylglycerophosphate dioctadecanoyl  (cytosol)
   Genes: NZ_CP004372_1_679182_678526

15. phosphatidylglycerol phosphate phosphatase (n-C18:0), EC 3.1.3.27
   H2O + Phosphatidylglycerophosphate dioctadecanoyl => Phosphate + H+ + Phosphatidylglycerol dioctadecanoyl  (cytosol)

16. Phosphatidylglycerol synthase (n-C18:1), EC 2.7.8.5
   Glycerol-3-phosphate + CDP-1,2-dioctadec-11-enoylglycerol => CMP + Phosphatidylglycerophosphate dioctadec-11-enoyl  (cytosol)
   Genes: NZ_CP004372_1_679182_678526

17. phosphatidylglycerol phosphate phosphatase (n-C18:1), EC 3.1.3.27
   H2O + Phosphatidylglycerophosphate dioctadec-11-enoyl => Phosphate + H+ + Phosphatidylglycerol dioctadec-11-enoyl  (cytosol)

18. isoheptadecanoyl-CDPdiacylglycerol:sn-glycerol-3-phosphate 3-phosphatidyltransferase, EC 2.7.8.5
   Glycerol-3-phosphate + CDP-1,2-diisoheptadecanoylglycerol <=> CMP + Diisoheptadecanoylphosphatidylglycerophosphate  (cytosol)
   Genes: NZ_CP004372_1_679182_678526

19. isoheptadecanoyl-Phosphatidylglycerophosphate phosphohydrolase, EC 3.1.3.27
   H2O + Diisoheptadecanoylphosphatidylglycerophosphate => Phosphate + H+ + Diisoheptadecanoylphosphatidylglycerol  (cytosol)

20. anteisoheptadecanoyl-CDPdiacylglycerol:sn-glycerol-3-phosphate 3-phosphatidyltransferase, EC 2.7.8.5
   Glycerol-3-phosphate + CDP-1,2-dianteisoheptadecanoylglycerol <=> CMP + Dianteisoheptadecanoylphosphatidylglycerophosphate  (cytosol)
   Genes: NZ_CP004372_1_679182_678526

21. anteisoheptadecanoyl-Phosphatidylglycerophosphate phosphohydrolase, EC 3.1.3.27
   H2O + Dianteisoheptadecanoylphosphatidylglycerophosphate => Phosphate + H+ + Dianteisoheptadecanoylphosphatidylglycerol  (cytosol)

22. isotetradecanoyl-CDPdiacylglycerol:sn-glycerol-3-phosphate 3-phosphatidyltransferase, EC 2.7.8.5
   Glycerol-3-phosphate + CDP-1,2-diisotetradecanoylglycerol <=> CMP + Diisotetradecanoylphosphatidylglycerophosphate  (cytosol)
   Genes: NZ_CP004372_1_679182_678526

23. isotetradecanoyl-Phosphatidylglycerophosphate phosphohydrolase, EC 3.1.3.27
   H2O + Diisotetradecanoylphosphatidylglycerophosphate => Phosphate + H+ + Diisotetradecanoylphosphatidylglycerol  (cytosol)

24. isopentadecanoyl-CDPdiacylglycerol:sn-glycerol-3-phosphate 3-phosphatidyltransferase, EC 2.7.8.5
   Glycerol-3-phosphate + CDP-1,2-diisopentadecanoylglycerol <=> CMP + Diisopentadecanoylphosphatidylglycerophosphate  (cytosol)
   Genes: NZ_CP004372_1_679182_678526

25. isopentadecanoyl-Phosphatidylglycerophosphate phosphohydrolase, EC 3.1.3.27
   H2O + Diisopentadecanoylphosphatidylglycerophosphate => Phosphate + H+ + Diisopentadecanoylphosphatidylglycerol  (cytosol)

26. anteisopentadecanoyl-CDPdiacylglycerol:sn-glycerol-3-phosphate 3-phosphatidyltransferase, EC 2.7.8.5
   Glycerol-3-phosphate + CDP-1,2-dianteisopentadecanoylglycerol <=> CMP + Dianteisopentadecanoylphosphatidylglycerophosphate  (cytosol)
   Genes: NZ_CP004372_1_679182_678526

27. anteisopentadecanoyl-Phosphatidylglycerophosphate phosphohydrolase, EC 3.1.3.27
   H2O + Dianteisopentadecanoylphosphatidylglycerophosphate => Phosphate + H+ + Dianteisopentadecanoylphosphatidylglycerol  (cytosol)

28. isohexadecanoyl-CDPdiacylglycerol:sn-glycerol-3-phosphate 3-phosphatidyltransferase, EC 2.7.8.5
   Glycerol-3-phosphate + CDP-1,2-diisohexadecanoylglycerol <=> CMP + Diisohexadecanoylphosphatidylglycerophosphate  (cytosol)
   Genes: NZ_CP004372_1_679182_678526

29. isohexadecanoyl-Phosphatidylglycerophosphate phosphohydrolase, EC 3.1.3.27
   H2O + Diisohexadecanoylphosphatidylglycerophosphate => Phosphate + H+ + Diisohexadecanoylphosphatidylglycerol  (cytosol)

30. PGP phosphatase, EC 3.1.3.27
   H2O + phosphatidylglycerolphosphate (1-oleoyl, 2-palmitoyl) => Phosphate + (2S)-2,3-dihydroxypropyl (2R)-2-(hexadecanoyloxy)-3-[(9Z)-octadec-9-enoyloxy]propyl phosphate  (cytosol)

31. phosphatidylglycerol phosphatase, EC 3.1.3.27
   H2O + phosphatidylglycerolphosphate (1,2-di-stearoyl) => Phosphate + phosphatidylglycerol (dioctadecanoyl, n-C18:0)  (cytosol)

32. phosphatidylglycerol phosphatase, EC 3.1.3.27
   H2O + 1,2-dipalmitoyl-phosphatidylglycerol-phosphate => Phosphate + (2R)-2,3-bis(hexadecanoyloxy)propyl (2S)-2,3-dihydroxypropyl phosphate  (cytosol)

33. phosphatidylglycerol phosphatase, EC 3.1.3.27
   H2O + Phosphatidylglycerophosphate (dihexadec-9-enoyl, n-C16:1) => Phosphate + phosphatidylglycerol (dihexadec-9-enoyl, n-C16:1)  (cytosol)

Subsystem: cardiolipin biosynthesis III